One subsystem of blankName (saracardoso/Metabolic_Models), a genome-scale metabolic model of Homo sapiens: 62 reactions and 71 genes.

reaction | equation | compartment | EC | gene rule | PMID
MAR02029 | 2 H+ + O2 + testosterone -> 19-hydroxytestosterone + H2O | cytosol | 1.14.14.1 | CYP3A43 or CYP2D6 or CYP3A5 or CYP2C18 or CYP2E1 or CYP2J2 or CYP19A1 or CYP1B1 or CYP2C9 or CYP2C8 or CYP1A1 or CYP1A2 or CYP4B1 or CYP2U1 or CYP3A4 or CYP3A7 or CYP2C19 or CYP2S1 or CYP4F11 or CYP4Z1 or CYP4F12 or CYP4X1 or CYP4F8 or CYP2B6 or CYP2F1 or CYP2A13 or CYP2A7 or CYP2A6 or CYP3A7-CYP3A51P | - Closed in the default model.
MAR02030 | 19-hydroxytestosterone + 2 H+ + O2 -> 19-oxo-testosterone + 2 H2O | cytosol | 1.14.14.1 | CYP3A43 or CYP2D6 or CYP3A5 or CYP2C18 or CYP2E1 or CYP2J2 or CYP19A1 or CYP1B1 or CYP2C9 or CYP2C8 or CYP1A1 or CYP1A2 or CYP4B1 or CYP2U1 or CYP3A4 or CYP3A7 or CYP2C19 or CYP2S1 or CYP4F11 or CYP4Z1 or CYP4F12 or CYP4X1 or CYP4F8 or CYP2B6 or CYP2F1 or CYP2A13 or CYP2A7 or CYP2A6 or CYP3A7-CYP3A51P | - Closed in the default model.
MAR02031 | 19-oxo-testosterone + NADPH + O2 -> estradiol-17beta + formate + H2O + NADP+ | cytosol | 1.14.14.1 | CYP3A43 or CYP2D6 or CYP3A5 or CYP2C18 or CYP2E1 or CYP2J2 or CYP19A1 or CYP1B1 or CYP2C9 or CYP2C8 or CYP1A1 or CYP1A2 or CYP4B1 or CYP2U1 or CYP3A4 or CYP3A7 or CYP2C19 or CYP2S1 or CYP4F11 or CYP4Z1 or CYP4F12 or CYP4X1 or CYP4F8 or CYP2B6 or CYP2F1 or CYP2A13 or CYP2A7 or CYP2A6 or CYP3A7-CYP3A51P | - Closed in the default model.
MAR02042 | estradiol-17beta + H+ + NADPH + O2 -> 2-hydroxyestradiol-17beta + H2O + NADP+ | cytosol | 1.14.14.1 | CYP3A43 or CYP2D6 or CYP3A5 or CYP2C18 or CYP2E1 or CYP2J2 or CYP19A1 or CYP1B1 or CYP2C9 or CYP2C8 or CYP1A1 or CYP1A2 or CYP4B1 or CYP2U1 or CYP3A4 or CYP3A7 or CYP2C19 or CYP2S1 or CYP4F11 or CYP4Z1 or CYP4F12 or CYP4X1 or CYP4F8 or CYP2B6 or CYP2F1 or CYP2A13 or CYP2A7 or CYP2A6 | 9380738
MAR02044 | 2-hydroxy-3-methoxy-17beta-estradiol + H+ + SAH <-> 2-hydroxyestradiol-17beta + SAM | cytosol | 2.1.1.6 | COMT or LRRC51 or TOMT | 9380738, 11559542, 9380738, 11559542, 11559542, 9380738, 9380738, 11559542
MAR02045 | 2-hydroxyestradiol-17beta + SAM <-> 2-methoxyestradiol-17beta + H+ + SAH | cytosol | 2.1.1.6 | COMT or LRRC51 or TOMT | 11559542
MAR02099 | 17beta-estradiol-2,3-semiquinone + 2 H2O <-> 2-hydroxyestradiol-17beta + H+ + H2O2 | cytosol | 1.11.1.7, 1.11.1.8, 1.11.2.2 | MPO or TPO or PRDX6 or EPX or LPO | -
MAR02046 | estradiol-17beta + H+ + NADPH + O2 -> 4-hydroxy-17beta-estradiol + H2O + NADP+ | cytosol | 1.14.13.67 | CYP3A4 | 1449532, 9380738, 9380738, 1449532, 1449532, 9380738, 9380738, 1449532
MAR02048 | 4-hydroxy-17beta-estradiol + SAM <-> 4-methoxy-17beta-estradiol + H+ + SAH | cytosol | 2.1.1.6 | COMT or LRRC51 or TOMT | 9380738, 11559542, 11559542, 11559542, 11559542, 9380738, 9380738, 9380738
MAR02088 | 17beta-estradiol-3,4-semiquinone + 2 H2O <-> 4-hydroxy-17beta-estradiol + H2O2 | cytosol | 1.11.1.7, 1.11.1.8, 1.11.2.2 | MPO or TPO or PRDX6 or EPX or LPO | -
MAR02032 | 4-androstene-3,17-dione + 2 H+ + O2 -> 19-hydroxyandrostenedione + H2O | cytosol | 1.14.14.1 | CYP3A43 or CYP2D6 or CYP3A5 or CYP2C18 or CYP2E1 or CYP2J2 or CYP19A1 or CYP1B1 or CYP2C9 or CYP2C8 or CYP1A1 or CYP1A2 or CYP4B1 or CYP2U1 or CYP3A4 or CYP3A7 or CYP2C19 or CYP2S1 or CYP4F11 or CYP4Z1 or CYP4F12 or CYP4X1 or CYP4F8 or CYP2B6 or CYP2F1 or CYP2A13 or CYP2A7 or CYP2A6 or CYP3A7-CYP3A51P | - Closed in the default model.
MAR02033 | 19-hydroxyandrostenedione + 2 H+ + O2 -> 19-oxoandrostenedione + 2 H2O | cytosol | 1.14.14.1 | CYP3A43 or CYP2D6 or CYP3A5 or CYP2C18 or CYP2E1 or CYP2J2 or CYP19A1 or CYP1B1 or CYP2C9 or CYP2C8 or CYP1A1 or CYP1A2 or CYP4B1 or CYP2U1 or CYP3A4 or CYP3A7 or CYP2C19 or CYP2S1 or CYP4F11 or CYP4Z1 or CYP4F12 or CYP4X1 or CYP4F8 or CYP2B6 or CYP2F1 or CYP2A13 or CYP2A7 or CYP2A6 or CYP3A7-CYP3A51P | - Closed in the default model.
MAR02034 | 19-oxoandrostenedione + NADPH + O2 -> estrone + formate + H2O + NADP+ | cytosol | 1.14.14.1 | CYP3A43 or CYP2D6 or CYP3A5 or CYP2C18 or CYP2E1 or CYP2J2 or CYP19A1 or CYP1B1 or CYP2C9 or CYP2C8 or CYP1A1 or CYP1A2 or CYP4B1 or CYP2U1 or CYP3A4 or CYP3A7 or CYP2C19 or CYP2S1 or CYP4F11 or CYP4Z1 or CYP4F12 or CYP4X1 or CYP4F8 or CYP2B6 or CYP2F1 or CYP2A13 or CYP2A7 or CYP2A6 or CYP3A7-CYP3A51P | - Closed in the default model.
MAR02036 | estrone + H+ + NADPH -> estradiol-17beta + NADP+ | cytosol | 1.1.1.62 | HSD17B6 or HSD17B2 or HSD17B1 or HSD17B7 or HSD17B12 or HSD17B11 or HSD17B8 | 19027824 Closed in the default model.
MAR02037 | estrone + PAPS -> estrone 3-sulfate + H+ + PAP | cytosol | 2.8.2.4 | SULT1E1 or SULT1A1 or SULT1A3 | - Closed in the default model.
MAR02038 | estrone 3-sulfate + H2O -> estrone + H+ + sulfate | cytosol | 3.1.6.1, 3.1.6.2 | ARSD or STS or ARSL | -
MAR02049 | estrone + H+ + NADPH + O2 -> 4-hydroxyestrone + H2O + NADP+ | cytosol | 1.14.13.67 | CYP3A4 | 9380738, 1449532, 9380738, 9380738, 9380738, 1449532, 1449532, 1449532
MAR02052 | 4-hydroxyestrone + SAM <-> 4-methoxyestrone + H+ + SAH | cytosol | 2.1.1.6 | COMT or LRRC51 or TOMT | 9380738, 11559542, 11559542, 11559542, 9380738, 11559542, 9380738, 9380738
MAR02076 | 4-hydroxyestrone + H+ + H2O2 <-> estrone-3,4-semiquinone + 2 H2O | cytosol | 1.11.1.7, 1.11.1.8, 1.11.2.2 | MPO or TPO or PRDX6 or EPX or LPO | -
MAR02079 | estrone-3,4-semiquinone + O2 -> estrone-3,4-quinone + H+ + O2- | cytosol | - | - | 9380738, 9380738, 9380738
MAR02083 | 4-hydroxyestrone-2-S-glutathione <-> estrone-3,4-quinone + GSH | cytosol | 2.5.1.18 | MGST1 or GSTO2 or GSTP1 or MGST2 or GSTT2 or GSTZ1 or GSTT2B or GSTM1 or GSTM5 or GSTM3 or MGST3 or GSTO1 or HPGDS or GSTM4 or GSTA4 or GSTA3 or GSTA5 or GSTK1 or GSTM2 or GSTA1 or GSTA2 | 9380738, 12119004, 12119004, 12119004, 9380738, 12119004, 9380738, 9380738
MAR02068 | 2-hydroxyestrone-1-S-glutathione <-> estrone-2,3-quinone + GSH | cytosol | 2.5.1.18 | MGST1 or GSTO2 or GSTP1 or MGST2 or GSTT2 or GSTZ1 or GSTT2B or GSTM1 or GSTM5 or GSTM3 or MGST3 or GSTO1 or HPGDS or GSTM4 or GSTA4 or GSTA3 or GSTA5 or GSTK1 or GSTM2 or GSTA1 or GSTA2 | 9380738, 12119004, 12119004, 12119004, 12119004, 9380738, 9380738, 9380738
MAR02072 | 2-hydroxyestrone-4-S-glutathione <-> estrone-2,3-quinone + GSH | cytosol | 2.5.1.18 | MGST1 or GSTO2 or GSTP1 or MGST2 or GSTT2 or GSTZ1 or GSTT2B or GSTM1 or GSTM5 or GSTM3 or MGST3 or GSTO1 or HPGDS or GSTM4 or GSTA4 or GSTA3 or GSTA5 or GSTK1 or GSTM2 or GSTA1 or GSTA2 | 9380738
MAR02095 | 17beta-estradiol-3,4-quinone + GSH <-> 4-hydroxy-17beta-estradiol-2-S-glutathione | cytosol | 2.5.1.18 | MGST1 or GSTO2 or GSTP1 or MGST2 or GSTT2 or GSTZ1 or GSTT2B or GSTM1 or GSTM5 or GSTM3 or MGST3 or GSTO1 or HPGDS or GSTM4 or GSTA4 or GSTA3 or GSTA5 or GSTK1 or GSTM2 or GSTA1 or GSTA2 | 12119004, 9380738, 9380738, 12119004, 9380738, 12119004, 9380738, 12119004
MAR02106 | 17beta-estradiol-2,3-quinone + GSH <-> 2-hydroxy-17beta-estradiol-4-S-glutathione | cytosol | 2.5.1.18 | MGST1 or GSTO2 or GSTP1 or MGST2 or GSTT2 or GSTZ1 or GSTT2B or GSTM1 or GSTM5 or GSTM3 or MGST3 or GSTO1 or HPGDS or GSTM4 or GSTA4 or GSTA3 or GSTA5 or GSTK1 or GSTM2 or GSTA1 or GSTA2 | 9705753
MAR02110 | 17beta-estradiol-2,3-quinone + GSH <-> 2-hydroxy-17beta-estradiol-1-S-glutathione | cytosol | 2.5.1.18 | MGST1 or GSTO2 or GSTP1 or MGST2 or GSTT2 or GSTZ1 or GSTT2B or GSTM1 or GSTM5 or GSTM3 or MGST3 or GSTO1 or HPGDS or GSTM4 or GSTA4 or GSTA3 or GSTA5 or GSTK1 or GSTM2 or GSTA1 or GSTA2 | 9380738
MAR02053 | estrone + H+ + NADPH + O2 -> 16alpha-hydroxyestrone + H2O + NADP+ | cytosol | 1.14.14.1 | CYP3A43 or CYP2D6 or CYP3A5 or CYP2C18 or CYP2E1 or CYP2J2 or CYP19A1 or CYP1B1 or CYP2C9 or CYP2C8 or CYP1A1 or CYP1A2 or CYP4B1 or CYP2U1 or CYP3A4 or CYP3A7 or CYP2C19 or CYP2S1 or CYP4F11 or CYP4Z1 or CYP4F12 or CYP4X1 or CYP4F8 or CYP2B6 or CYP2F1 or CYP2A13 or CYP2A7 or CYP2A6 | 12038704, 10337002
MAR02055 | estrone + H+ + NADPH + O2 -> 2-hydroxyestrone + H2O + NADP+ | cytosol | 1.14.13.67 | CYP3A4 | 9380738, 1449532, 9380738, 1449532, 9380738, 1449532, 9380738, 1449532
MAR02058 | 2-hydroxyestrone + SAM <-> 2-methoxyestrone + H+ + SAH | cytosol | 2.1.1.6 | COMT or LRRC51 or TOMT | 11559542, 9380738, 11559542, 9380738, 9380738, 11559542, 11559542, 9380738
MAR02060 | 2-hydroxy-3-methoxyestrone + H+ + SAH <-> 2-hydroxyestrone + SAM | cytosol | 2.1.1.6 | COMT or LRRC51 or TOMT | 9380738, 9380738, 11559542, 11559542, 9380738, 9380738, 11559542, 11559542
MAR02061 | 2-hydroxyestrone + H+ + H2O2 <-> estrone-2,3-semiquinone + 2 H2O | cytosol | 1.11.1.7, 1.11.1.8, 1.11.2.2 | MPO or TPO or PRDX6 or EPX or LPO | -
MAR02064 | estrone-2,3-semiquinone + O2 -> estrone-2,3-quinone + H+ + O2- | cytosol | - | - | 9380738, 9380738, 9380738
MAR02043 | estradiol-17beta + H+ + NADPH + O2 -> 2-hydroxyestradiol-17beta + H2O + NADP+ | endoplasmic reticulum | 1.14.14.1 | CYP3A43 or CYP2D6 or CYP3A5 or CYP2C18 or CYP2E1 or CYP2J2 or CYP19A1 or CYP1B1 or CYP2C9 or CYP2C8 or CYP1A1 or CYP1A2 or CYP4B1 or CYP2U1 or CYP3A4 or CYP3A7 or CYP2C19 or CYP2S1 or CYP4F11 or CYP4Z1 or CYP4F12 or CYP4X1 or CYP4F8 or CYP2B6 or CYP2F1 or CYP2A13 or CYP2A7 or CYP2A6 | 9380738
MAR02047 | estradiol-17beta + H+ + NADPH + O2 -> 4-hydroxy-17beta-estradiol + H2O + NADP+ | endoplasmic reticulum | 1.14.13.67 | CYP3A4 | 1449532, 9380738, 9380738, 1449532, 1449532, 9380738, 9380738, 1449532 Closed in the default model.
MAR02051 | estrone + H+ + NADPH + O2 -> 4-hydroxyestrone + H2O + NADP+ | endoplasmic reticulum | 1.14.13.67 | CYP3A4 | 9380738, 1449532, 9380738, 9380738, 9380738, 1449532, 1449532, 1449532
MAR02078 | 4-hydroxyestrone + H+ + H2O2 <-> estrone-3,4-semiquinone + 2 H2O | endoplasmic reticulum | 1.11.1.7, 1.11.1.8, 1.11.2.2 | MPO or TPO or PRDX6 or EPX or LPO | -
MAR02054 | estrone + H+ + NADPH + O2 -> 16alpha-hydroxyestrone + H2O + NADP+ | endoplasmic reticulum | 1.14.14.1 | CYP3A43 or CYP2D6 or CYP3A5 or CYP2C18 or CYP2E1 or CYP2J2 or CYP19A1 or CYP1B1 or CYP2C9 or CYP2C8 or CYP1A1 or CYP1A2 or CYP4B1 or CYP2U1 or CYP3A4 or CYP3A7 or CYP2C19 or CYP2S1 or CYP4F11 or CYP4Z1 or CYP4F12 or CYP4X1 or CYP4F8 or CYP2B6 or CYP2F1 or CYP2A13 or CYP2A7 or CYP2A6 | 12038704, 10337002
MAR02057 | estrone + H+ + NADPH + O2 -> 2-hydroxyestrone + H2O + NADP+ | endoplasmic reticulum | 1.14.13.67 | CYP3A4 | 9380738, 1449532, 9380738, 1449532, 9380738, 1449532, 9380738, 1449532
MAR02059 | 2-hydroxyestrone + SAM <-> 2-methoxyestrone + H+ + SAH | endoplasmic reticulum | 2.1.1.6 | COMT or LRRC51 or TOMT | 11559542, 9380738, 11559542, 9380738, 9380738, 11559542, 11559542, 9380738
MAR02063 | 2-hydroxyestrone + H+ + H2O2 <-> estrone-2,3-semiquinone + 2 H2O | endoplasmic reticulum | 1.11.1.7, 1.11.1.8, 1.11.2.2 | MPO or TPO or PRDX6 or EPX or LPO | -
MAR02069 | 2-hydroxyestrone-1-S-glutathione <-> estrone-2,3-quinone + GSH | mitochondria | 2.5.1.18 | MGST1 or GSTO2 or GSTP1 or MGST2 or GSTT2 or GSTZ1 or GSTT2B or GSTM1 or GSTM5 or GSTM3 or MGST3 or GSTO1 or HPGDS or GSTM4 or GSTA4 or GSTA3 or GSTA5 or GSTK1 or GSTM2 or GSTA1 or GSTA2 | 9380738, 12119004, 12119004, 12119004, 12119004, 9380738, 9380738, 9380738
MAR02073 | 2-hydroxyestrone-4-S-glutathione <-> estrone-2,3-quinone + GSH | mitochondria | 2.5.1.18 | MGST1 or GSTO2 or GSTP1 or MGST2 or GSTT2 or GSTZ1 or GSTT2B or GSTM1 or GSTM5 or GSTM3 or MGST3 or GSTO1 or HPGDS or GSTM4 or GSTA4 or GSTA3 or GSTA5 or GSTK1 or GSTM2 or GSTA1 or GSTA2 | 9380738
MAR02084 | 4-hydroxyestrone-2-S-glutathione <-> estrone-3,4-quinone + GSH | mitochondria | 2.5.1.18 | MGST1 or GSTO2 or GSTP1 or MGST2 or GSTT2 or GSTZ1 or GSTT2B or GSTM1 or GSTM5 or GSTM3 or MGST3 or GSTO1 or HPGDS or GSTM4 or GSTA4 or GSTA3 or GSTA5 or GSTK1 or GSTM2 or GSTA1 or GSTA2 | 9380738, 12119004, 12119004, 12119004, 9380738, 12119004, 9380738, 9380738
MAR02096 | 17beta-estradiol-3,4-quinone + GSH <-> 4-hydroxy-17beta-estradiol-2-S-glutathione | mitochondria | 2.5.1.18 | MGST1 or GSTO2 or GSTP1 or MGST2 or GSTT2 or GSTZ1 or GSTT2B or GSTM1 or GSTM5 or GSTM3 or MGST3 or GSTO1 or HPGDS or GSTM4 or GSTA4 or GSTA3 or GSTA5 or GSTK1 or GSTM2 or GSTA1 or GSTA2 | 12119004, 9380738, 9380738, 12119004, 9380738, 12119004, 9380738, 12119004
MAR02107 | 17beta-estradiol-2,3-quinone + GSH <-> 2-hydroxy-17beta-estradiol-4-S-glutathione | mitochondria | 2.5.1.18 | MGST1 or GSTO2 or GSTP1 or MGST2 or GSTT2 or GSTZ1 or GSTT2B or GSTM1 or GSTM5 or GSTM3 or MGST3 or GSTO1 or HPGDS or GSTM4 or GSTA4 or GSTA3 or GSTA5 or GSTK1 or GSTM2 or GSTA1 or GSTA2 | 9705753
MAR02111 | 17beta-estradiol-2,3-quinone + GSH <-> 2-hydroxy-17beta-estradiol-1-S-glutathione | mitochondria | 2.5.1.18 | MGST1 or GSTO2 or GSTP1 or MGST2 or GSTT2 or GSTZ1 or GSTT2B or GSTM1 or GSTM5 or GSTM3 or MGST3 or GSTO1 or HPGDS or GSTM4 or GSTA4 or GSTA3 or GSTA5 or GSTK1 or GSTM2 or GSTA1 or GSTA2 | 9380738
MAR02070 | 2-hydroxyestrone-1-S-glutathione <-> estrone-2,3-quinone + GSH | endoplasmic reticulum | 2.5.1.18 | MGST1 or GSTO2 or GSTP1 or MGST2 or GSTT2 or GSTZ1 or GSTT2B or GSTM1 or GSTM5 or GSTM3 or MGST3 or GSTO1 or HPGDS or GSTM4 or GSTA4 or GSTA3 or GSTA5 or GSTK1 or GSTM2 or GSTA1 or GSTA2 | 9380738, 12119004, 12119004, 12119004, 12119004, 9380738, 9380738, 9380738
MAR02074 | 2-hydroxyestrone-4-S-glutathione <-> estrone-2,3-quinone + GSH | endoplasmic reticulum | 2.5.1.18 | MGST1 or GSTO2 or GSTP1 or MGST2 or GSTT2 or GSTZ1 or GSTT2B or GSTM1 or GSTM5 or GSTM3 or MGST3 or GSTO1 or HPGDS or GSTM4 or GSTA4 or GSTA3 or GSTA5 or GSTK1 or GSTM2 or GSTA1 or GSTA2 | 9380738
MAR02085 | 4-hydroxyestrone-2-S-glutathione <-> estrone-3,4-quinone + GSH | endoplasmic reticulum | 2.5.1.18 | MGST1 or GSTO2 or GSTP1 or MGST2 or GSTT2 or GSTZ1 or GSTT2B or GSTM1 or GSTM5 or GSTM3 or MGST3 or GSTO1 or HPGDS or GSTM4 or GSTA4 or GSTA3 or GSTA5 or GSTK1 or GSTM2 or GSTA1 or GSTA2 | 9380738, 12119004, 12119004, 12119004, 9380738, 12119004, 9380738, 9380738
MAR02097 | 17beta-estradiol-3,4-quinone + GSH <-> 4-hydroxy-17beta-estradiol-2-S-glutathione | endoplasmic reticulum | 2.5.1.18 | MGST1 or GSTO2 or GSTP1 or MGST2 or GSTT2 or GSTZ1 or GSTT2B or GSTM1 or GSTM5 or GSTM3 or MGST3 or GSTO1 or HPGDS or GSTM4 or GSTA4 or GSTA3 or GSTA5 or GSTK1 or GSTM2 or GSTA1 or GSTA2 | 12119004, 9380738, 9380738, 12119004, 9380738, 12119004, 9380738, 12119004
MAR02108 | 17beta-estradiol-2,3-quinone + GSH <-> 2-hydroxy-17beta-estradiol-4-S-glutathione | endoplasmic reticulum | 2.5.1.18 | MGST1 or GSTO2 or GSTP1 or MGST2 or GSTT2 or GSTZ1 or GSTT2B or GSTM1 or GSTM5 or GSTM3 or MGST3 or GSTO1 or HPGDS or GSTM4 or GSTA4 or GSTA3 or GSTA5 or GSTK1 or GSTM2 or GSTA1 or GSTA2 | 9705753
MAR02112 | 17beta-estradiol-2,3-quinone + GSH <-> 2-hydroxy-17beta-estradiol-1-S-glutathione | endoplasmic reticulum | 2.5.1.18 | MGST1 or GSTO2 or GSTP1 or MGST2 or GSTT2 or GSTZ1 or GSTT2B or GSTM1 or GSTM5 or GSTM3 or MGST3 or GSTO1 or HPGDS or GSTM4 or GSTA4 or GSTA3 or GSTA5 or GSTK1 or GSTM2 or GSTA1 or GSTA2 | 9380738
MAR02071 | 2-hydroxyestrone-1-S-glutathione <-> estrone-2,3-quinone + GSH | peroxisome | 2.5.1.18 | MGST1 or GSTO2 or GSTP1 or MGST2 or GSTT2 or GSTZ1 or GSTT2B or GSTM1 or GSTM5 or GSTM3 or MGST3 or GSTO1 or HPGDS or GSTM4 or GSTA4 or GSTA3 or GSTA5 or GSTK1 or GSTM2 or GSTA1 or GSTA2 | 9380738, 12119004, 12119004, 12119004, 12119004, 9380738, 9380738, 9380738
MAR02075 | 2-hydroxyestrone-4-S-glutathione <-> estrone-2,3-quinone + GSH | peroxisome | 2.5.1.18 | MGST1 or GSTO2 or GSTP1 or MGST2 or GSTT2 or GSTZ1 or GSTT2B or GSTM1 or GSTM5 or GSTM3 or MGST3 or GSTO1 or HPGDS or GSTM4 or GSTA4 or GSTA3 or GSTA5 or GSTK1 or GSTM2 or GSTA1 or GSTA2 | 9380738
MAR02086 | 4-hydroxyestrone-2-S-glutathione <-> estrone-3,4-quinone + GSH | peroxisome | 2.5.1.18 | MGST1 or GSTO2 or GSTP1 or MGST2 or GSTT2 or GSTZ1 or GSTT2B or GSTM1 or GSTM5 or GSTM3 or MGST3 or GSTO1 or HPGDS or GSTM4 or GSTA4 or GSTA3 or GSTA5 or GSTK1 or GSTM2 or GSTA1 or GSTA2 | 9380738, 12119004, 12119004, 12119004, 9380738, 12119004, 9380738, 9380738
MAR02098 | 17beta-estradiol-3,4-quinone + GSH <-> 4-hydroxy-17beta-estradiol-2-S-glutathione | peroxisome | 2.5.1.18 | MGST1 or GSTO2 or GSTP1 or MGST2 or GSTT2 or GSTZ1 or GSTT2B or GSTM1 or GSTM5 or GSTM3 or MGST3 or GSTO1 or HPGDS or GSTM4 or GSTA4 or GSTA3 or GSTA5 or GSTK1 or GSTM2 or GSTA1 or GSTA2 | 12119004, 9380738, 9380738, 12119004, 9380738, 12119004, 9380738, 12119004
MAR02109 | 17beta-estradiol-2,3-quinone + GSH <-> 2-hydroxy-17beta-estradiol-4-S-glutathione | peroxisome | 2.5.1.18 | MGST1 or GSTO2 or GSTP1 or MGST2 or GSTT2 or GSTZ1 or GSTT2B or GSTM1 or GSTM5 or GSTM3 or MGST3 or GSTO1 or HPGDS or GSTM4 or GSTA4 or GSTA3 or GSTA5 or GSTK1 or GSTM2 or GSTA1 or GSTA2 | 9705753
MAR02113 | 17beta-estradiol-2,3-quinone + GSH <-> 2-hydroxy-17beta-estradiol-1-S-glutathione | peroxisome | 2.5.1.18 | MGST1 or GSTO2 or GSTP1 or MGST2 or GSTT2 or GSTZ1 or GSTT2B or GSTM1 or GSTM5 or GSTM3 or MGST3 or GSTO1 or HPGDS or GSTM4 or GSTA4 or GSTA3 or GSTA5 or GSTK1 or GSTM2 or GSTA1 or GSTA2 | 9380738
MAR02089 | 17beta-estradiol-3,4-semiquinone + 2 H2O -> 4-hydroxy-17beta-estradiol + H2O2 | lysosome | 1.11.1.7, 1.11.1.8, 1.11.2.2 | MPO or TPO or PRDX6 or EPX or LPO | - Closed in the default model.
MAR02091 | 17beta-estradiol-3,4-semiquinone + O2 -> 17beta-estradiol-3,4-quinone + O2- | cytosol | - | - | 9380738, 9380738, 9380738
MAR02100 | 17beta-estradiol-2,3-semiquinone + 2 H2O <-> 2-hydroxyestradiol-17beta + H+ + H2O2 | lysosome | 1.11.1.7, 1.11.1.8, 1.11.2.2 | MPO or TPO or PRDX6 or EPX or LPO | -
MAR02102 | 17beta-estradiol-2,3-semiquinone + O2 -> 17beta-estradiol-2,3-quinone + H+ + O2- | cytosol | - | - | 9380738, 9380738, 9380738

Genes: CYP3A43, CYP2D6, CYP3A5, CYP2C18, CYP2E1, CYP2J2, CYP19A1, CYP1B1, CYP2C9, CYP2C8, CYP1A1, CYP1A2, CYP4B1, CYP2U1, CYP3A4, CYP3A7, CYP2C19, CYP2S1, CYP4F11, CYP4Z1, CYP4F12, CYP4X1, CYP4F8, CYP2B6, CYP2F1, CYP2A13, CYP2A7, CYP2A6, CYP3A7-CYP3A51P, HSD17B6, HSD17B2, HSD17B1, HSD17B7, HSD17B12, HSD17B11, HSD17B8, SULT1E1, SULT1A1, SULT1A3, ARSD, STS, ARSL, COMT, LRRC51, TOMT, MPO, TPO, PRDX6, EPX, LPO, MGST1, GSTO2, GSTP1, MGST2, GSTT2, GSTZ1, GSTT2B, GSTM1, GSTM5, GSTM3, MGST3, GSTO1, HPGDS, GSTM4, GSTA4, GSTA3, GSTA5, GSTK1, GSTM2, GSTA1, GSTA2

Subsystem: Estrogen metabolism